bin_022 (David-Lee86/min-com-choc), a genome-scale metabolic model of an organism or community that the file does not name: subsystems with one or two reactions (part 1 of 2)

L-alanine biosynthesis I
1. L-Valine:2-oxoglutarate aminotransferase (BRANCHED-CHAINAMINOTRANSFERVAL-RXN)
   L-valine + 2-oxoglutarate <=> L-glutamate + 3-methyl-2-oxobutanoate  (cytosol)
   Genes: bin_022_contig20_58594_59673_+
2. L-Valine:pyruvate aminotransferase (VALINE-PYRUVATE-AMINOTRANSFER-RXN)
   pyruvate + L-valine => L-alanine + 3-methyl-2-oxobutanoate  (cytosol)
   Genes: bin_022_contig32_30960_31160_+

D-mannose degradation I
1. TRANS-RXN-165
   an [HPr protein]-Nπ-phospho-L-histidine [cytosol] + D-Mannose [extracellular] => D-mannopyranose 6-phosphate [cytosol] + an [HPr]-L-histidine [cytosol]
   Genes: bin_022_contig14_127502_127942_-
2. D-mannose-6-phosphate aldose-ketose-isomerase (MANNPISOM-RXN)
   D-mannopyranose 6-phosphate <=> β-D-fructofuranose 6-phosphate  (cytosol)
   Genes: (bin_022_contig66_18269_18778_-) or (bin_022_contig20_53242_54663_+)

L-methionine biosynthesis III
1. 5-Methyltetrahydrofolate:L-homocysteine S-methyltransferase (HOMOCYSMETB12-RXN)
   L-homocysteine + a 5-methyltetrahydrofolate => L-methionine + a tetrahydrofolate  (cytosol)
   Genes: (bin_022_contig46_172393_174537_+) or (bin_022_contig46_171732_172388_+) or (bin_022_contig46_171029_172129_+)
2. 5-methyltetrahydropteroyltri-L-glutamate:L-homocysteine S-methyltransferase (HOMOCYSMET-RXN)
   5-methyltetrahydropteroyl tri-L-glutamate + L-homocysteine => tetrahydropteroyl tri-L-glutamate + L-methionine  (cytosol)

myo-inositol biosynthesis
1. 1D-myo-inositol-3-phosphate lyase (isomerizing) (MYO-INOSITOL-1-PHOSPHATE-SYNTHASE-RXN)
   D-glucopyranose 6-phosphate => 1D-myo-inositol 3-monophosphate  (cytosol)
2. 1D-myo-Inositol 3-phosphate phosphahydrolase (MYO-INOSITOL-1OR-4-MONOPHOSPHATASE-RXN)
   1D-myo-inositol 3-monophosphate + H2O => myo-inositol + phosphate  (cytosol)
   Genes: (bin_022_contig111_132713_133282_+) or (bin_022_contig72_129151_129966_-) or (bin_022_contig46_205751_206812_+)

glycine betaine biosynthesis I (Gram-negative bacteria)
1. Choline dehydrogenase (CHD-RXN)
   choline + an oxidized electron carrier <=> betaine aldehyde + a reduced two electron carrier  (cytosol)
   Genes: (bin_022_contig46_62645_62878_-) or (bin_022_contig46_62838_63260_-) or (bin_022_contig46_62062_62556_-)
2. p-cumic alcohol:NAD+ oxidoreductase (BADH-RXN)
   betaine aldehyde + NAD+ + H2O => 2 H+ + glycine betaine + NADH  (cytosol)

choline degradation I
1. Choline dehydrogenase (CHD-RXN)
   choline + an oxidized electron carrier <=> betaine aldehyde + a reduced two electron carrier  (cytosol)
   Genes: (bin_022_contig46_62645_62878_-) or (bin_022_contig46_62838_63260_-) or (bin_022_contig46_62062_62556_-)
2. p-cumic alcohol:NAD+ oxidoreductase (BADH-RXN)
   betaine aldehyde + NAD+ + H2O => 2 H+ + glycine betaine + NADH  (cytosol)

L-cysteine degradation III
1. L-Cysteine:2-oxoglutarate aminotransferase (CYSTEINE-AMINOTRANSFERASE-RXN)
   L-cysteine + 2-oxoglutarate <=> 2-oxo-3-sulfanylpropanoate + L-glutamate  (cytosol)
2. 3-mercaptopyruvate:cyanide sulfurtransferase (MERCAPYSTRANS-RXN)
   2-oxo-3-sulfanylpropanoate + a reduced thioredoxin => pyruvate + hydrogen sulfide + an oxidized thioredoxin  (cytosol)
   Genes: (bin_022_contig111_137635_138303_-) or (bin_022_contig111_137453_137710_-)

glycerol-3-phosphate to cytochrome bo oxidase electron transfer
1. sn-glycerol 3-phosphate:ubiquinone oxidoreductase (RXN0-5260)
   a ubiquinone + sn-glycerol 3-phosphate => a ubiquinol + glycerone phosphate  (cytosol)
   Genes: (bin_022_contig89_5865_7574_+) or (bin_022_contig46_156026_156244_-) or (bin_022_contig46_157001_157624_-) or (bin_022_contig46_156265_156903_-)
2. cytochrome oxidase bd (RXN0-5268)
   dioxygen [cytosol] + 5 H+ [cytosol] + 2 a ubiquinol [cytosol] => 2 H2O [cytosol] + 2 a ubiquinone [cytosol] + 5 H+ [extracellular]
   Genes: (bin_022_contig16_93158_93805_+) or (bin_022_contig16_93813_95207_+)

glycerophosphodiester degradation
1. GLYCPDIESTER-RXN
   a glycerophosphodiester + H2O => an alcohol + sn-glycerol 3-phosphate + H+  (cytosol)
   Genes: (bin_022_contig31_40740_40979_-) or (bin_022_contig31_39962_40201_-) or (bin_022_contig31_40206_40466_-)
2. DL-glycerol 3-phosphate oxidase (misleading) (RXN-15745)
   an electron-transfer quinone + sn-glycerol 3-phosphate => an electron-transfer quinol + glycerone phosphate  (cytosol)
   Genes: (bin_022_contig89_5865_7574_+) or (bin_022_contig46_156026_156244_-) or (bin_022_contig46_157001_157624_-) or (bin_022_contig46_156265_156903_-)

L-threonine biosynthesis
1. ATP:L-homoserine O-phosphotransferase (HOMOSERKIN-RXN)
   L-homoserine + ATP => H+ + O-phospho-L-homoserine + ADP  (cytosol)
   Genes: (bin_022_contig61_75508_75978_-) or (bin_022_contig61_75198_75575_-)
2. O-Phospho-L-homoserine phospho-lyase (adding water) (THRESYN-RXN)
   O-phospho-L-homoserine + H2O => phosphate + L-threonine  (cytosol)
   Genes: bin_022_contig16_44041_45198_-

xanthine and xanthosine salvage
1. Xanthosine:orthophosphate ribosyltransferase (XANTHOSINEPHOSPHORY-RXN)
   xanthosine + phosphate <=> xanthine + α-D-ribose-1-phosphate  (cytosol)
2. XMP:pyrophosphate phosphoribosyltransferase (XANPRIBOSYLTRAN-RXN)
   xanthine + 5-phospho-α-D-ribose 1-diphosphate => XMP + diphosphate  (cytosol)
   Genes: bin_022_contig61_72505_73011_-

lipoate biosynthesis and incorporation I
1. LipB (RXN0-947)
   an octanoyl-[acp] + a [lipoyl-carrier protein]-L-lysine => a [lipoyl-carrier protein] N6-octanoyl-L-lysine + a soluble [acyl-carrier protein] + H+  (cytosol)
   Genes: (bin_022_contig111_111277_111651_+) or (bin_022_contig111_111611_111901_+)
2. LS (RXN0-949)
   2 S-adenosyl-L-methionine + a [lipoyl-carrier protein] N6-octanoyl-L-lysine + an [Fe-S] cluster scaffold protein carrying a [4Fe-4S]+2 cluster + 6 H+ + 2 a reduced ferredoxin [iron-sulfur] cluster => a [lipoyl-carrier protein]-N6-[(R)-dihydrolipoyl]-L-lysine + 2 5'-deoxyadenosine + 2 L-methionine + an [Fe-S] cluster scaffold protein + 2 S2- + 4 Fe2+ + 2 an oxidized ferredoxin [iron-sulfur] cluster  (cytosol)
   Genes: bin_022_contig102_21274_22113_-

proline to cytochrome bo oxidase electron transfer
1. RXN0-7008
   a ubiquinone + L-proline => a ubiquinol + H+ + (S)-1-pyrroline-5-carboxylate  (cytosol)
   Genes: (bin_022_contig46_123936_125282_+) or (bin_022_contig46_121675_123939_+)
2. cytochrome oxidase bd (RXN0-5268)
   dioxygen [cytosol] + 5 H+ [cytosol] + 2 a ubiquinol [cytosol] => 2 H2O [cytosol] + 2 a ubiquinone [cytosol] + 5 H+ [extracellular]
   Genes: (bin_022_contig16_93158_93805_+) or (bin_022_contig16_93813_95207_+)

polyphosphate metabolism
1. ATP:polyphosphate phosphotransferase (POLYPHOSPHATE-KINASE-RXN)
   ATP + long chain polyphosphate <=> ADP + long chain polyphosphate  (cytosol)
   Genes: (bin_022_contig44_57453_57899_+) or (bin_022_contig44_57044_57340_+)
2. Polyphosphate phosphohydrolase (EXOPOLYPHOSPHATASE-RXN)
   long chain polyphosphate + H2O => long chain polyphosphate + phosphate  (cytosol)
   Genes: bin_022_contig102_53721_55118_+

(Kdo)2-lipid A biosynthesis I
1. Endotoxin Synthesis (lauroyl transferase) (LAUROYLACYLTRAN-RXN)
   a dodecanoyl-[acp] + α-Kdo-(2->4)-α-Kdo-(2->6)-lipid IVA (E. coli) => α-Kdo-(2->4)-α-Kdo-(2->6)-(lauroyl)-lipid IVA (E. coli) + a soluble [acyl-carrier protein]  (cytosol)
   Genes: (bin_022_contig46_276451_276768_+) or (bin_022_contig46_276029_276403_+)
2. MYRISTOYLACYLTRAN-RXN
   a myristoyl-[acp] + α-Kdo-(2->4)-α-Kdo-(2->6)-(lauroyl)-lipid IVA (E. coli) => α-D-Kdo-(2→4)-α-D-Kdo-(2→6)-lipid A (E. coli) + a soluble [acyl-carrier protein]  (cytosol)

(Kdo)2-lipid A biosynthesis (generic)
1. RXN-22488
   a fatty acyl-[acyl-carrier protein] + an α-Kdo-(2->4)-α-Kdo-(2->6)-[lipid IVA] => an α-Kdo-(2->4)-α-Kdo-(2->6)-(acyl)-[lipid IVA] + a soluble [acyl-carrier protein]  (cytosol)
   Genes: (bin_022_contig46_276451_276768_+) or (bin_022_contig46_276029_276403_+)
2. RXN-22489
   a fatty acyl-[acyl-carrier protein] + an α-Kdo-(2->4)-α-Kdo-(2->6)-(acyl)-[lipid IVA] => an α-Kdo-(2->4)-α-Kdo-(2->6)-(acyl)2-[lipid IVA] + a soluble [acyl-carrier protein]  (cytosol)

GDP-6-deoxy-D-talose biosynthesis
1. GDPmannose 4,6-hydro-lyase (GDPMANDEHYDRA-RXN)
   GDP-α-D-mannose => GDP-4-dehydro-α-D-rhamnose + H2O  (cytosol)
   Genes: (bin_022_contig18_2178_2735_-) or (bin_022_contig21_12641_13624_-)
2. GDP-6-deoxy-D-talose:NAD+ 4-oxidoreductase (GDP-6-DEOXY-D-TALOSE-4-DEHYDROGENASE-RXN)
   GDP-4-dehydro-α-D-rhamnose + NAD(P)H + H+ => GDP-6-deoxy-α-D-talose + NAD(P)+  (cytosol)
   Genes: bin_022_contig34_111211_111936_+

GDP-D-rhamnose biosynthesis
1. GDPmannose 4,6-hydro-lyase (GDPMANDEHYDRA-RXN)
   GDP-α-D-mannose => GDP-4-dehydro-α-D-rhamnose + H2O  (cytosol)
   Genes: (bin_022_contig18_2178_2735_-) or (bin_022_contig21_12641_13624_-)
2. GDP-6-deoxy-D-mannose:NAD+ 4-oxidoreductase (GDP-4-DEHYDRO-D-RHAMNOSE-REDUCTASE-RXN)
   GDP-4-dehydro-α-D-rhamnose + NAD(P)H + H+ => GDP-α-D-rhamnose + NAD(P)+  (cytosol)
   Genes: (bin_022_contig34_111211_111936_+) or (bin_022_contig18_1001_1294_-) or (bin_022_contig21_11721_12206_-)

(S,S)-butanediol biosynthesis
1. (S,S)-Butane-2,3-diol:NAD+ oxidoreductase (SS-BUTANEDIOL-DEHYDROGENASE-RXN)
   (S,S)-2,3-butanediol + NAD+ <=> (S)-acetoin + NADH + H+  (cytosol)
   Genes: (bin_022_contig46_214471_215124_+) or (bin_022_contig54_2911_3735_+) or (bin_022_contig44_12693_13460_-)

(S,S)-butanediol degradation
1. (S,S)-Butane-2,3-diol:NAD+ oxidoreductase (SS-BUTANEDIOL-DEHYDROGENASE-RXN)
   (S,S)-2,3-butanediol + NAD+ <=> (S)-acetoin + NADH + H+  (cytosol)
   Genes: (bin_022_contig46_214471_215124_+) or (bin_022_contig54_2911_3735_+) or (bin_022_contig44_12693_13460_-)

N-acetylglucosamine degradation II
1. D-Mannitol:NAD+ 2-oxidoreductase (N-ACETYLGLUCOSAMINE-KINASE-RXN)
   N-Acetyl-D-glucosamine + ATP => N-acetyl-D-glucosamine 6-phosphate + H+ + ADP  (cytosol)
   Genes: (bin_022_contig17_12604_13605_-) or (bin_022_contig80_4374_5450_-)

N-acetylglucosamine degradation I
1. N-Acetyl-D-glucosamine-6-phosphate amidohydrolase (NAG6PDEACET-RXN)
   N-acetyl-D-glucosamine 6-phosphate + H2O => D-glucosamine 6-phosphate + acetate  (cytosol)
   Genes: (bin_022_contig6_41241_42500_+) or (bin_022_contig17_10208_11044_-) or (bin_022_contig39_11917_12114_+)
2. 2-amino-2-deoxy-D-glucose-6-phosphate aminohydrolase (ketol isomerizing) (GLUCOSAMINE-6-P-DEAMIN-RXN)
   α-D-glucosamine 6-phosphate + H2O <=> β-D-fructofuranose 6-phosphate + ammonium  (cytosol)
   Genes: (bin_022_contig17_9435_10184_-) or (bin_022_contig13_3796_4026_-) or (bin_022_contig80_2361_2927_-) or (bin_022_contig6_42346_43071_+) or (bin_022_contig80_2186_2416_-)

NADH to cytochrome bo oxidase electron transfer II
1. cytochrome oxidase bd (RXN0-5268)
   dioxygen [cytosol] + 5 H+ [cytosol] + 2 a ubiquinol [cytosol] => 2 H2O [cytosol] + 2 a ubiquinone [cytosol] + 5 H+ [extracellular]
   Genes: (bin_022_contig16_93158_93805_+) or (bin_022_contig16_93813_95207_+)
2. NADH dehydrogenase (ubiquinone-8 ) (RXN0-5330)
   a ubiquinone + NADH + H+ => a ubiquinol + NAD+  (cytosol)

NADH to cytochrome bo oxidase electron transfer I
1. cytochrome oxidase bd (RXN0-5268)
   dioxygen [cytosol] + 5 H+ [cytosol] + 2 a ubiquinol [cytosol] => 2 H2O [cytosol] + 2 a ubiquinone [cytosol] + 5 H+ [extracellular]
   Genes: (bin_022_contig16_93158_93805_+) or (bin_022_contig16_93813_95207_+)
2. NADH dehydrogenase (ubiquinone-8 ) (NADH-DEHYDROG-A-RXN)
   5 H+ [cytosol] + NADH [cytosol] + a ubiquinone [cytosol] <=> 4 H+ [extracellular] + NAD+ [cytosol] + a ubiquinol [cytosol]
   Genes: (bin_022_contig16_16499_17524_+) or (bin_022_contig103_33155_34387_+) or (bin_022_contig99_54941_55762_+) or (bin_022_contig99_55870_56232_+)

D-lactate to cytochrome bo oxidase electron transfer
1. cytochrome oxidase bd (RXN0-5268)
   dioxygen [cytosol] + 5 H+ [cytosol] + 2 a ubiquinol [cytosol] => 2 H2O [cytosol] + 2 a ubiquinone [cytosol] + 5 H+ [extracellular]
   Genes: (bin_022_contig16_93158_93805_+) or (bin_022_contig16_93813_95207_+)
2. D-lactate dehydrogenase (DLACTDEHYDROGFAD-RXN)
   a ubiquinone + (R)-lactate => a ubiquinol + pyruvate  (cytosol)
   Genes: bin_022_contig34_61735_63429_+

S-methyl-5'-thioadenosine degradation II
1. 5'-Methylthioadenosine:orthophosphate (5-METHYLTHIOADENOSINE-PHOSPHORYLASE-RXN)
   S-methyl-5'-thioadenosine + phosphate => adenine + S-methyl-5-thio-α-D-ribose 1-phosphate  (cytosol)
   Genes: (bin_022_contig16_74638_75129_+) or (bin_022_contig16_74238_74597_+)

superoxide radicals degradation
1. Superoxide:superoxide oxidoreductase (SUPEROX-DISMUT-RXN)
   2 superoxide + 2 H+ => hydrogen peroxide + dioxygen  (cytosol)
   Genes: (bin_022_contig16_58635_59096_+) or (bin_022_contig86_15242_15631_-)
2. hydrogen-peroxide:hydrogen-peroxide oxidoreductase (CATAL-RXN)
   2 hydrogen peroxide => 2 H2O + dioxygen  (cytosol)
   Genes: (bin_022_contig33_13503_15293_+) or (bin_022_contig64_2104_2880_+) or (bin_022_contig64_2880_3197_+) or (bin_022_contig99_56738_58255_-)

thioredoxin pathway
1. THIOREDOXIN-RXN
   a reduced thioredoxin + an oxidized electron carrier => an oxidized thioredoxin + a reduced two electron carrier  (cytosol)
2. NADP-thioredoxin reductase (THIOREDOXIN-REDUCT-NADPH-RXN)
   an oxidized thioredoxin + NADPH + H+ => a reduced thioredoxin + NADP+  (cytosol)
   Genes: (bin_022_contig48_93328_93918_+) or (bin_022_contig52_20446_21225_+) or (bin_022_contig48_92883_93314_+) or (bin_022_contig52_21295_21423_+)

glutathione biosynthesis
1. L-Glutamate:L-cysteine gamma-ligase (ADP-forming) (GLUTCYSLIG-RXN)
   L-glutamate + L-cysteine + ATP => γ-L-glutamyl-L-cysteine + ADP + phosphate + H+  (cytosol)
   Genes: bin_022_contig46_281301_282677_-
2. gamma-L-Glutamyl-L-cysteine:glycine ligase (ADP-forming) (GLUTATHIONE-SYN-RXN)
   glycine + γ-L-glutamyl-L-cysteine + ATP => glutathione + ADP + phosphate + H+  (cytosol)
   Genes: bin_022_contig16_35920_36897_+

shikimate degradation I
1. SHIKIMATE-PQQ-RXN
   shikimate + a quinone => 3-dehydroshikimate + a quinol  (cytosol)
   Genes: (bin_022_contig16_28807_30177_-) or (bin_022_contig85_44_349_-) or (bin_022_contig85_959_2410_-)
2. 3-Dehydroshikimate hydro-lyase (DHSHIKIMATE-DEHYDRO-RXN)
   3-dehydroshikimate => protocatechuate + H2O  (cytosol)

L-glutamine degradation II
1. L-Glutamate:NADP+ oxidoreductase (transaminating) (GLUTAMATESYN-RXN)
   L-glutamine + 2-oxoglutarate + NADPH + H+ => 2 L-glutamate + NADP+  (cytosol)
   Genes: (bin_022_contig16_18328_18840_+) or (bin_022_contig16_18923_19771_+) or (bin_022_contig16_19768_21069_+) or (bin_022_contig16_24029_24289_+) or (bin_022_contig16_20978_21295_+) or (bin_022_contig16_21285_23213_+) or (bin_022_contig16_23433_24041_+)

L-glutamate biosynthesis I
1. L-Glutamate:NADP+ oxidoreductase (deaminating) (RXN-20084)
   ammonia + 2-oxoglutarate + NADPH + 2 H+ => L-glutamate + NADP+ + H2O  (cytosol)
2. L-Glutamine amidohydrolase (GLUTAMIN-RXN)
   L-glutamine + H2O => L-glutamate + ammonia + H+  (cytosol)
   Genes: bin_022_contig46_182103_183059_-

assimilatory sulfate reduction I
1. 1.8.4.8-RXN
   3'-phosphoadenylyl-sulfate + a reduced thioredoxin => adenosine 3',5'-bisphosphate + sulfite + an oxidized thioredoxin + 2 H+  (cytosol)
   Genes: (bin_022_contig53_64153_64569_+) or (bin_022_contig53_64499_64894_+)
2. hydrogen-sulfide:NADP+ oxidoreductase (SULFITE-REDUCT-RXN)
   sulfite + 3 NADPH + 5 H+ => hydrogen sulfide + 3 NADP+ + 3 H2O  (cytosol)
   Genes: bin_022_contig34_5385_6059_+

cytidylyl molybdenum cofactor sulfurylation
1. RXN-21561
   cytidylyl molybdenum cofactor (trioxo) + a cytidylyl molybdenum cofactor chaperone => a [cytidylyl molybdenum cofactor chaperone]-cytidylyl molybdenum cofactor  (cytosol)
2. RXN-21560
   L-cysteine + a [cytidylyl molybdenum cofactor chaperone]-cytidylyl molybdenum cofactor + a reduced two electron carrier => L-alanine + a [cytidylyl molybdenum cofactor chaperone]-cytidylyl molybdenum cofactor (sulfo-dioxo) + H2O + an oxidized electron carrier  (cytosol)
   Genes: (bin_022_contig3_10630_11454_+) or (bin_022_contig17_1469_2611_+) or (bin_022_contig3_11754_12533_+) or (bin_022_contig3_12647_12898_+) or (bin_022_contig111_172200_172853_-) or (bin_022_contig111_171745_172203_-) or (bin_022_contig109_5996_6985_-) or (bin_022_contig17_345_1397_+) or (bin_022_contig3_11267_11731_+)

N6-L-threonylcarbamoyladenosine37-modified tRNA biosynthesis
1. ATP:L-threonyl,bicarbonate adenylyltransferase (RXN-14569)
   L-threonine + hydrogencarbonate + ATP => (L-threonylcarbamoyl)adenylate + diphosphate + H2O  (cytosol)
   Genes: bin_022_contig72_68362_69201_-
2. RXN-14570
   (L-threonylcarbamoyl)adenylate + an adenine37 in tRNA => an N6-L-threonylcarbamoyladenine37 in tRNA + AMP + H+  (cytosol)
   Genes: (bin_022_contig16_61645_62412_-) or (bin_022_contig14_87018_87422_-)

guanine and guanosine salvage II
1. guanosine hydrolase (RXN0-366)
   guanosine + H2O => D-ribofuranose + guanine  (cytosol)
   Genes: bin_022_contig53_41767_42735_+
2. GMP:pyrophosphate phosphoribosyltransferase (GUANPRIBOSYLTRAN-RXN)
   guanine + 5-phospho-α-D-ribose 1-diphosphate => GMP + diphosphate  (cytosol)

L-homocysteine biosynthesis
1. Acetyl-CoA:L-homoserine O-acetyltransferase (HOMOSERINE-O-ACETYLTRANSFERASE-RXN)
   L-homoserine + acetyl-CoA => O-acetyl-L-homoserine + CoA  (cytosol)
   Genes: bin_022_contig4_2366_3559_-
2. O-Acetyl-L-homoserine acetate-lyase (adding methanethiol) (ACETYLHOMOSER-CYS-RXN)
   O-acetyl-L-homoserine + hydrogen sulfide => H+ + L-homocysteine + acetate  (cytosol)

L-cysteine biosynthesis I
1. serine O-acetyltransferase (SERINE-O-ACETTRAN-RXN)
   L-serine + acetyl-CoA => O-acetyl-L-serine + CoA  (cytosol)
   Genes: bin_022_contig14_61845_62624_+
2. O3-Acetyl-L-serine acetate-lyase (adding hydrogen sulfide) (ACSERLY-RXN)
   O-acetyl-L-serine + hydrogen sulfide => L-cysteine + acetate + H+  (cytosol)
   Genes: (bin_022_contig39_40225_40767_-) or (bin_022_contig21_900_1901_-)

PRPP biosynthesis
1. ATP:D-ribose-5-phosphate pyrophosphotransferase (PRPPSYN-RXN)
   D-ribose 5-phosphate + ATP => H+ + 5-phospho-α-D-ribose 1-diphosphate + AMP  (cytosol)
   Genes: bin_022_contig53_18072_19004_-

L-alanine degradation I
1. L-Alanine racemase (ALARACECAT-RXN)
   L-alanine <=> D-alanine  (cytosol)
   Genes: (bin_022_contig10_5690_6250_-) or (bin_022_contig34_3180_4223_+) or (bin_022_contig46_188777_189130_-) or (bin_022_contig46_189157_189885_-)
2. D-alanine dehydrogenase (DALADEHYDROG-RXN)
   an electron-transfer quinone + H2O + D-alanine => an electron-transfer quinol + ammonium + pyruvate  (cytosol)

PWY-8072
1. L-Alanine racemase (ALARACECAT-RXN)
   L-alanine <=> D-alanine  (cytosol)
   Genes: (bin_022_contig10_5690_6250_-) or (bin_022_contig34_3180_4223_+) or (bin_022_contig46_188777_189130_-) or (bin_022_contig46_189157_189885_-)

NADH to cytochrome bd oxidase electron transfer II
1. NADH dehydrogenase (ubiquinone-8 ) (RXN0-5330)
   a ubiquinone + NADH + H+ => a ubiquinol + NAD+  (cytosol)
2. cytochrome oxidase bd (RXN0-5266)
   2 a ubiquinol [cytosol] + dioxygen [cytosol] + 4 H+ [cytosol] => 2 a ubiquinone [cytosol] + 4 H+ [extracellular] + 2 H2O [cytosol]
   Genes: (bin_022_contig72_86192_86620_-) or (bin_022_contig72_86681_87622_-) or (bin_022_contig72_85159_85797_-)

thiamine salvage III
1. ATP:thiamin pyrophosphotransferase (THIAMIN-PYROPHOSPHOKINASE-RXN)
   thiamine + ATP => H+ + thiamine diphosphate + AMP  (cytosol)
   Genes: bin_022_contig52_2149_2496_+

L-alanine biosynthesis III
1. IscS (RXN-12588)
   L-cysteine + an unsulfurated => L-alanine + a sulfurated  (cytosol)
   Genes: (bin_022_contig3_10630_11454_+) or (bin_022_contig17_1469_2611_+) or (bin_022_contig3_11754_12533_+) or (bin_022_contig3_12647_12898_+) or (bin_022_contig111_172200_172853_-) or (bin_022_contig111_171745_172203_-) or (bin_022_contig109_5996_6985_-) or (bin_022_contig17_345_1397_+) or (bin_022_contig3_11267_11731_+)

glycine biosynthesis IV
1. L-Threonine acetaldehyde-lyase (THREONINE-ALDOLASE-RXN)
   L-threonine <=> glycine + acetaldehyde  (cytosol)
   Genes: (bin_022_contig14_106797_107663_+) or (bin_022_contig14_106261_106695_+)

glyphosate degradation II
1. RXN-17951
   glyphosate + dioxygen + H2O => (aminomethyl)phosphonate + glyoxylate + hydrogen peroxide  (cytosol)
   Genes: (bin_022_contig99_22160_22534_-) or (bin_022_contig99_21774_22166_-)

4-aminobenzoate biosynthesis
1. chorismate:L-glutamine aminotransferase (PABASYN-RXN)
   chorismate + L-glutamine => 4-amino-4-deoxychorismate + L-glutamate  (cytosol)
   Genes: bin_022_contig102_29463_31517_-
2. 4-amino-4-deoxychorismate pyruvate-lyase (ADCLY-RXN)
   4-amino-4-deoxychorismate => H+ + 4-aminobenzoate + pyruvate  (cytosol)

4-amino-2-methyl-5-diphosphomethylpyrimidine biosynthesis
1. 5-amino-1-(5-phospho-D-ribosyl)imidazole formate-lyase (decarboxylating, 4-amino-2-methyl-5-phosphomethylpyrimidine-forming) (PYRIMSYN1-RXN)
   S-adenosyl-L-methionine + 5-amino-1-(5-phospho-β-D-ribosyl)imidazole => 4-amino-2-methyl-5-(phosphooxymethyl)pyrimidine + 5'-deoxyadenosine + L-methionine + formate + carbon monoxide + 3 H+  (cytosol)
   Genes: (bin_022_contig24_1804_2115_+) or (bin_022_contig99_23575_24498_-) or (bin_022_contig24_2658_3299_+) or (bin_022_contig24_2296_2619_+) or (bin_022_contig99_22706_23617_-)
2. ATP:4-amino-2-methyl-5-phosphomethylpyrimidine phosphotransferase (PYRIMSYN3-RXN)
   4-amino-2-methyl-5-(phosphooxymethyl)pyrimidine + ATP => 4-amino-2-methyl-5-(diphosphooxymethyl)pyrimidine + ADP  (cytosol)
   Genes: bin_022_contig99_18533_19264_-

hydroxymethylpyrimidine salvage
1. ATP:4-amino-5-hydroxymethyl-2-methylpyrimidine 5-phosphotransferase (OHMETPYRKIN-RXN)
   ATP + 4-amino-2-methyl-5-pyrimidinemethanol => H+ + ADP + 4-amino-2-methyl-5-(phosphooxymethyl)pyrimidine  (cytosol)
   Genes: bin_022_contig99_18533_19264_-
2. ATP:4-amino-2-methyl-5-phosphomethylpyrimidine phosphotransferase (PYRIMSYN3-RXN)
   4-amino-2-methyl-5-(phosphooxymethyl)pyrimidine + ATP => 4-amino-2-methyl-5-(diphosphooxymethyl)pyrimidine + ADP  (cytosol)
   Genes: bin_022_contig99_18533_19264_-